EMBL GEMs Bifidobacterium breve DSM 20213 JCM 1192: Exchange and demand reactions
Organism: Bifidobacterium breve DSM 20213 JCM 1192
127 reactions.

Boundary reactions, extracellular space, both ways: (S)-Propane-1,2-diol; D-Glucose; H2O; Meso-2,6-Diaminoheptanedioate; H+; L-Leucine; L-alanine-D-glutamate-meso-2,6-diaminoheptanedioate; L-Alanine; Chloride; L-alanine-D-glutamate-meso-2,6-diaminoheptanedioate-D-alanine; Dextrin; L-Arabinose; L Arabinitol; 4-Aminobutanoate; Acetaldehyde; N-Acetyl-D-glucosamine; N-Acetylneuraminate; Phosphate; Riboflavin; R Acetoin; Adenosine; Inosine; Ammonium; Adenine; D-Alanyl-D-alanine; D-Alanine; L-Glutamine; Glycine; L-Serine; L-Threonine; L-Arginine; Cys-Gly; Maltose; Maltotriose; Starch n=1200 repeat units (300 repeat units amylose, 900 repeat units amylopectin, corresponds to potatoe starch); Amylose (n=300 repeat units, alpha-1,4-glc); N-Acetyl-D-glucosamine(anhydrous)N-Acetylmuramic acid; D Arabinose; Fe3+; L-Lysine; L-Phenylalanine; Potassium; L-Proline; Beta-Alanine; Cellobiose; Benzoate; Calcium; Cellulose (n=6 repeating units); Magnesium; Mn2+; Co2+; Zinc; Succinate; CO2; Coenzyme A; Cu2+; O2; L-Glutamate; Cytidine; D-Serine; Fe2+; Folate; D-Fructose; L-Fucose; Fumarate; D-Galactose; D-Glucuronate; Beta-1,3/1,4-glucan (Barley, n=6, Glc beta1->3,4 Glc); Beta-1,3/1,4-glucan (Barley, n=4, Glc beta1->3,4 Glc); Glycerol 3-phosphate; Glycine betaine; Glycolate; Glycogen (n=1500 repeat units) (glc alpha 1,4/6 glc); Glycerol; Guanine; Hydrogen sulfide; L-Histidine; 4-Hydroxyphenylacetate; Hypoxanthine; L-Isoleucine; Myo-Inositol; Lactose; L-Lactate; Laminaribiose; Maltoheptaose; Two linked disacharide pentapeptide murein units (uncrosslinked, middle of chain); Two disacharide linked murein units, pentapeptide crosslinked tetrapeptide (A2pm->D-ala) (middle of chain); Two disacharide linked murein units, pentapeptide corsslinked tripeptide (A2pm->A2pm) (middle of chain); Three linked disacharide pentapeptide murein units (uncrosslinked, middle of chain); Three disacharide linked murein units (pentapeptide crosslinked tetrapeptide (A2pm->D-ala) tetrapeptide corsslinked tetrapeptide (A2pm->D-ala)) (middle of chain); Melibiose; L-Methionine; L methionine R oxide; S-Methyl-L-methionine; Undecaprenyl-diphospho-N-acetylmuramoyl-(N-acetylglucosamine)-L-ala-D-glu-meso-2,6-diaminopimeloyl-D-ala-D-ala; Undecaprenyl diphosphate; Nitrite; UMP; Nitrate; Undecaprenyl diphosphate galactose-rhamnose-mannose-abequose-acetyl; Propionate (n-C3:0); Pullulan (n=1200 repeat units, alpha-1,4 and alph-1,6 bounds); Pyruvate; Sulfate; L-Tryptophan; L-Tyrosine; L-Valine; Raffinose; Ribitol; Spermidine; D-Ribose; Shikimate; L Sorbose; Sulfur; Sucrose; Trehalose; Uracil; Xanthine; Xanthosine; Xylan (4 backbone units, 1 glcur side chain); Xylotriose; D-Xylose; Xylobiose.

Boundary reactions, cytosol, leaves the system: 2-Octaprenyl-6-hydroxyphenol; 4-Hydroxy-benzyl alcohol; 5'-deoxyribose; (2R,4S)-2-methyl-2,3,3,4-tetrahydroxytetrahydrofuran.